One subsystem of AA1 (Toepfer-Lab/C7-maize-syncom), a genome-scale metabolic model of an organism or community that the file does not name: 10 reactions and 11 genes.
The model file names no subsystems; reactions are grouped by the subsystem or pathway that their identifiers have in BiGG, VMH, KEGG or MetaCyc, so a group may be only a fragment of its pathway.

1. (S)-alpha-hydroxyglutarate dehydrogenase, EC 1.1.1.272, 1.1.1.399
   (S)-2-Hydroxyglutarate + NAD+ ⇌ 2-Oxoglutarate + H+ + NADH  (cytosol)
   Genes: WP_079221726.1

2. D-serine dehydrogenase
   NADP+ + D-Serine ⇌ 2-Aminomalonate semialdehyde + H+ + NADPH  (cytosol)
   Genes: WP_079224974.1

3. L-serine dehydrogenase, EC 1.1.1.276
   NADP+ + L-Serine ⇌ 2-Aminomalonate semialdehyde + H+ + NADPH  (cytosol)
   Genes: WP_079221529.1 or WP_079224974.1

4. Phosphoglycerate dehydrogenase, EC 1.1.1.95
   3-Phospho-D-glycerate + NAD+ → 3-Phosphohydroxypyruvate + H+ + NADH  (cytosol)
   Genes: WP_079221726.1

5. Phosphoserine transaminase, EC 2.6.1.52
   3-Phosphohydroxypyruvate + L-Glutamate → 2-Oxoglutarate + O-Phospho-L-serine  (cytosol)
   Genes: WP_079222344.1

6. Phosphoserine phosphatase (L-serine), EC 3.1.3.3
   H2O + O-Phospho-L-serine → Phosphate + L-Serine  (cytosol)
   Genes: WP_079220824.1

7. Glycine hydroxymethyltransferase, reversible, EC 2.1.2.1
   L-Serine + 5,6,7,8-Tetrahydrofolate ⇌ Glycine + H2O + 5,10-Methylenetetrahydrofolate  (cytosol)
   Genes: WP_079220605.1

8. Glycine C-acetyltransferase, EC 2.3.1.29, 2.3.1.37
   Acetyl-CoA + Glycine ⇌ L-2-Amino-3-oxobutanoate + CoA  (cytosol)
   Genes: WP_079220779.1

9. L-serine deaminase, EC 4.3.1.15, 4.3.1.17, 4.3.1.19
   L-Serine → Ammonium + Pyruvate  (cytosol)
   Genes: WP_010482751.1 or WP_079223154.1 or WP_079224086.1

10. L-threonine dehydrogenase, EC 1.1.1.103
   NAD+ + L-Threonine → L-2-Amino-3-oxobutanoate + H+ + NADH  (cytosol)
   Genes: WP_079225101.1

Subsystem: Glycine and Serine Metabolism